180311.0 (lanl/friendlyNets): Folate biosynthesis
Organism: Hespellia stercorisuis
12 reactions and 11 genes.
The model file names no subsystems; reactions are grouped by the subsystem or pathway that their identifiers have in BiGG, VMH, KEGG or MetaCyc, so a group may be only a fragment of its pathway.

1. chorismate:L-glutamine aminotransferase (rxn01257_c0), EC 2.6.1.85
   L-Glutamine + Chorismate <-> ADC + L-Glutamate  (cytosol)
   Genes: SHK55892.1

2. 7,8-dihydropteroate:L-glutamate ligase (ADP-forming) (rxn01603_c0), EC 6.3.2.12, 6.3.2.17
   ATP + L-Glutamate + Dihydropteroate -> ADP + Phosphate + H+ + Dihydrofolate  (cytosol)
   Genes: (SHJ95311.1 or SHJ60668.1) and (SHJ95311.1 or SHJ60668.1)

3. Tetrahydrofolate:L-glutamate gamma-ligase (ADP-forming) (rxn00689_c0), EC 6.3.2.17
   ATP + L-Glutamate + Tetrahydrofolate -> THF-L-glutamate + ADP + Phosphate + H+  (cytosol)
   Genes: SHJ95311.1 or SHJ60668.1

4. GTP 8,9-hydrolase (rxn00302_c0), EC 3.5.4.16
   H2O + GTP -> Formamidopyrimidine nucleoside triphosphate  (cytosol)
   Genes: SHJ60698.1 or SHJ84732.1

5. formamidopyrimidine nucleoside triphosphate amidohydrolase (rxn03419_c0), EC 3.5.4.16
   Formamidopyrimidine nucleoside triphosphate + H2O <-> 2,5-Diaminopyrimidine nucleoside triphosphate + Formate + H+  (cytosol)
   Genes: SHJ60698.1 or SHJ84732.1

6. 2,5-Diaminopyrimidine nucleoside triphosphate mutase (rxn03421_c0), EC 3.5.4.16
   2,5-Diaminopyrimidine nucleoside triphosphate <-> 2,5-Diamino-6-(5'-triphosphoryl-3',4'-trihydroxy-2'-oxopentyl)- amino-4-oxopyrimidine  (cytosol)
   Genes: SHK59792.1 or SHK39523.1 or SHJ60698.1 or SHJ84732.1

7. 2-Amino-4-hydroxy-6-(erythro-1,2,3-trihydroxypropyl) dihydropteridine triphosphate hydrolase (rxn03174_c0), EC 3.5.4.16
   2,5-Diamino-6-(5'-triphosphoryl-3',4'-trihydroxy-2'-oxopentyl)- amino-4-oxopyrimidine -> 7,8-Dihydroneopterin 3'-triphosphate + H2O  (cytosol)
   Genes: SHJ60698.1 or SHJ84732.1 or SHJ75520.1

8. 2-Amino-4-hydroxy-6-(erythro-1,2,3-trihydroxypropyl) dihydropteridine triphosphate phosphohydrolase (alkaline optimum) (rxn03167_c0), EC 3.1.3.1
   3 H2O + 7,8-Dihydroneopterin 3'-triphosphate -> 3 Phosphate + 3 H+ + Dihydroneopterin  (cytosol)
   Genes: SHJ60730.1

9. 2-amino-4-hydroxy-6-(D-erythro-1,2,3-trihydroxypropyl)-7,8-dihydropteridine glycolaldehyde-lyase (rxn02504_c0), EC 4.1.2.25
   Dihydroneopterin <-> Glycolaldehyde + 6-hydroxymethyl dihydropterin  (cytosol)
   Genes: SHJ60787.1

10. ATP:2-amino-4-hydroxy-6-hydroxymethyl-7,8-dihydropteridine 6'-pyrophosphotransferase (rxn02503_c0), EC 2.7.6.3
   ATP + 6-hydroxymethyl dihydropterin -> AMP + H+ + 2-Amino-4-hydroxy-6-hydroxymethyl-7-8-dihydropteridinediphosphate  (cytosol)
   Genes: SHJ60787.1

11. 2-amino-4-hydroxy-6-hydroxymethyl-7,8-dihydropteridine-diphosphate:4-aminobenzoate 2-amino-4-hydroxydihydropteridine-6-methenyltransferase (rxn02201_c0), EC 2.5.1.15
   ABEE + 2-Amino-4-hydroxy-6-hydroxymethyl-7-8-dihydropteridinediphosphate -> PPi + H+ + Dihydropteroate  (cytosol)
   Genes: SHJ60758.1 or SHJ60787.1

12. 2-amino-4-hydroxy-6-hydroxymethyl-7,8-dihydropteridine:4-aminobenzoate 2-amino-4-hydroxydihydropteridine-6-methenyltransferase (rxn02200_c0), EC 2.5.1.15
   ABEE + 6-hydroxymethyl dihydropterin <-> H2O + Dihydropteroate  (cytosol)
   Genes: SHJ60758.1 or SHJ60787.1